One subsystem of AGORA2 Enterococcus faecalis CH570, a genome-scale metabolic model of Enterococcus faecalis CH570, version 2.01: 12 reactions and 16 genes.

1. N-Acetylglucosamine Kinase, EC 2.7.1.59
   N-acetyl-D-glucosamine + ATP -> N-acetyl-D-glucosamine 6-phosphate(2-) + ADP + proton  (cytosol)
   Rhea 17420; KEGG R01201; MetaNetX MNXR95249

2. N-Acetylglucosamine-6-Phosphate Deacetylase, EC 3.5.1.25
   N-acetyl-D-glucosamine 6-phosphate(2-) + Water -> Acetate + D-Glucosamine 6-phosphate  (cytosol)
   Genes: UM5_RS10825 or UM5_RS19040
   Rhea 22939; KEGG R02059; MetaNetX MNXR95528

3. Glucosamine-6-Phosphate Deaminase, EC 3.5.99.6
   D-Glucosamine 6-phosphate + Water -> D-Fructose 6-phosphate + Ammonium  (cytosol)
   Genes: UM5_RS06705 or UM5_RS06780
   Rhea 12175; KEGG R00765; MetaNetX MNXR99905

4. Glutamine-Fructose-6-Phosphate Transaminase, EC 2.6.1.16
   D-Fructose 6-phosphate + L-glutamine -> D-Glucosamine 6-phosphate + L-glutamate  (cytosol)
   Genes: 1158656.3.2074.peg
   MetaNetX MNXR100107

5. N-acetylmannosamine 6-phosphate epimerase, EC 5.1.3.9
   N-acetyl-D-mannosamine 6-phosphate(2-) <-> N-acetyl-D-glucosamine 6-phosphate(2-)  (cytosol)
   Genes: UM5_RS07030
   MetaNetX MNXR81674

6. UDP-N-Acetylglucosamine Diphosphorylase, EC 2.7.7.23
   N-Acetyl-D-glucosamine 1-phosphate + proton + UTP -> Diphosphate + UDP-N-acetyl-alpha-D-glucosamine(2-)  (cytosol)
   Genes: 1158656.3.176_5_4.peg
   MetaNetX MNXR105033

7. UDP-N-acetylglucosamine 2-epimerase, EC 5.1.3.14
   UDP-N-acetyl-alpha-D-glucosamine(2-) <-> UDP-N-acetyl-D-mannosamine  (cytosol)
   Genes: UM5_RS17965
   MetaNetX MNXR55976

8. beta-1,4-N-acetylmannosaminyltransferase, EC 2.4.1.187
   UDP-N-acetyl-D-mannosamine + Undecaprenyl diphospho N-acetyl-glucosamine <-> N-Acetyl-beta-D-mannosaminyl-1,4-N-acetyl-D- glucosaminyldiphosphoundecaprenol + proton + UDP  (cytosol)
   Genes: UM5_RS10130
   MetaNetX MNXR71097

9. UDP-N-acetyl-D-glucosamine 2-epimerase (Hydrolysis), EC 3.2.1.183, 5.1.3.14, 5.1.3.7
   Water + UDP-N-acetyl-alpha-D-glucosamine(2-) <-> N-acetyl-D-mannosamine + proton + UDP  (cytosol)
   Genes: UM5_RS17965
   KEGG R00414; MetaNetX MNXR105025

10. UDP-N-Acetylglucosamine 4-Epimerase, EC 5.1.3.7
   UDP-N-acetyl-alpha-D-glucosamine(2-) <-> UDP-N-acetyl-D-galactosamine(2-)  (cytosol)
   Genes: UM5_RS09635 or UM5_RS17435 or UM5_RS14690 or UM5_RS07535
   MetaNetX MNXR55978

11. UDP-N-acetylglucosamine 1-carboxyvinyltransferase (EC 2.5.1.7)
   Phosphoenolpyruvate + UDP-N-acetyl-alpha-D-glucosamine(2-) <-> hydrogenphosphate + UDP-N-acetyl-3-O-(1-carboxyvinyl)-D-glucosamine  (cytosol)
   Genes: UM5_RS10110 or UM5_RS16345
   MetaNetX MNXR55980

12. UDPgalactopyranose mutase, EC 5.4.99.9
   UDP-D-galactose(2-) -> UDP-D-galacto-1,4-furanose  (cytosol)
   Genes: UM5_RS15955
   MetaNetX MNXR55999

Genes: UM5_RS10825, UM5_RS19040, UM5_RS07030, UM5_RS06705, UM5_RS06780, 1158656.3.2074.peg, UM5_RS10130, UM5_RS17965, UM5_RS09635, UM5_RS17435, UM5_RS14690, UM5_RS07535, UM5_RS10110, UM5_RS16345, 1158656.3.176_5_4.peg, UM5_RS15955

Subsystem: Aminosugar metabolism